Path2Models BMID000000140584: Glyoxylate and dicarboxylate metabolism (part 2 of 5)
Organism: Clostridium botulinum BKT015925
24 reactions and 2894 genes.
The model assigns no subsystems; reactions are grouped by the KEGG pathway of their KEGG reaction, so a group may be only a fragment of its pathway. Arrows are two-way because the pipeline did not curate directions.

reaction | equation | compartment | EC | gene rule | PMID
(continued) or MetaCyc_GHKW_2011_MONOMER_699 or MetaCyc_GHKW_2011_MONOMER_700 or MetaCyc_GHKW_2011_MONOMER_701 or MetaCyc_GHKW_2011_MONOMER_702 or MetaCyc_GHKW_2011_MONOMER_703 or MetaCyc_GHKW_2011_MONOMER_704 or MetaCyc_GHKW_2011_MONOMER_705 or MetaCyc_GHKW_2011_MONOMER_706 or MetaCyc_GHKW_2011_MONOMER_707 or MetaCyc_GHKW_2011_MONOMER_708 or MetaCyc_GHKW_2011_MONOMER_709 or MetaCyc_GHKW_2011_MONOMER_710 or MetaCyc_GHKW_2011_MONOMER_711 or MetaCyc_GHKW_2011_MONOMER_712 or MetaCyc_GHKW_2011_MONOMER_713 or MetaCyc_GHKW_2011_MONOMER_714 or MetaCyc_GHKW_2011_MONOMER_715 or MetaCyc_GHKW_2011_MONOMER_716 or MetaCyc_GHKW_2011_MONOMER_717 or MetaCyc_GHKW_2011_MONOMER_718 or MetaCyc_GHKW_2011_MONOMER_719 or MetaCyc_GHKW_2011_MONOMER_720 or MetaCyc_GHKW_2011_MONOMER_721 or MetaCyc_GHKW_2011_MONOMER_722 or MetaCyc_GHKW_2011_MONOMER_723 or MetaCyc_GHKW_2011_MONOMER_724 or MetaCyc_GHKW_2011_MONOMER_725 or MetaCyc_GHKW_2011_MONOMER_726 or MetaCyc_GHKW_2011_MONOMER_727 or MetaCyc_GHKW_2011_MONOMER_728 or MetaCyc_GHKW_2011_MONOMER_729 or MetaCyc_GHKW_2011_MONOMER_730 or MetaCyc_GHKW_2011_MONOMER_731 or MetaCyc_GHKW_2011_MONOMER_732 or MetaCyc_GHKW_2011_MONOMER_733 or MetaCyc_GHKW_2011_MONOMER_734 or MetaCyc_GHKW_2011_MONOMER_735 or MetaCyc_GHKW_2011_MONOMER_736 or MetaCyc_GHKW_2011_MONOMER_737 or MetaCyc_GHKW_2011_MONOMER_738 or MetaCyc_GHKW_2011_MONOMER_739 or MetaCyc_GHKW_2011_MONOMER_740 or MetaCyc_GHKW_2011_MONOMER_741 or MetaCyc_GHKW_2011_MONOMER_742 or MetaCyc_GHKW_2011_MONOMER_743 or MetaCyc_GHKW_2011_MONOMER_744 or MetaCyc_GHKW_2011_MONOMER_745 or MetaCyc_GHKW_2011_MONOMER_746 or MetaCyc_GHKW_2011_MONOMER_747 or MetaCyc_GHKW_2011_MONOMER_748 or MetaCyc_GHKW_2011_MONOMER_749 or MetaCyc_GHKW_2011_MONOMER_750 or MetaCyc_GHKW_2011_MONOMER_751 or MetaCyc_GHKW_2011_MONOMER_752 or MetaCyc_GHKW_2011_MONOMER_753 or MetaCyc_GHKW_2011_MONOMER_754 or MetaCyc_GHKW_2011_MONOMER_755 or MetaCyc_GHKW_2011_MONOMER_756 or MetaCyc_GHKW_2011_MONOMER_757 or MetaCyc_GHKW_2011_MONOMER_758 or MetaCyc_GHKW_2011_MONOMER_759 or MetaCyc_GHKW_2011_MONOMER_760 or MetaCyc_GHKW_2011_MONOMER_761 or MetaCyc_GHKW_2011_MONOMER_762 or MetaCyc_GHKW_2011_MONOMER_763 or MetaCyc_GHKW_2011_MONOMER_764 or MetaCyc_GHKW_2011_MONOMER_765 or MetaCyc_GHKW_2011_MONOMER_766 or MetaCyc_GHKW_2011_MONOMER_767 or MetaCyc_GHKW_2011_MONOMER_768 or MetaCyc_GHKW_2011_MONOMER_769 or MetaCyc_GHKW_2011_MONOMER_770 or MetaCyc_GHKW_2011_MONOMER_771 or MetaCyc_GHKW_2011_MONOMER_772 or MetaCyc_GHKW_2011_MONOMER_773 or MetaCyc_GHKW_2011_MONOMER_774 or MetaCyc_GHKW_2011_MONOMER_775 or MetaCyc_GHKW_2011_MONOMER_776 or MetaCyc_GHKW_2011_MONOMER_777 or MetaCyc_GHKW_2011_MONOMER_778 or MetaCyc_GHKW_2011_MONOMER_779 or MetaCyc_GHKW_2011_MONOMER_780 or MetaCyc_GHKW_2011_MONOMER_781 or MetaCyc_GHKW_2011_MONOMER_782 or MetaCyc_GHKW_2011_MONOMER_783 or MetaCyc_GHKW_2011_MONOMER_784 or MetaCyc_GHKW_2011_MONOMER_785 or MetaCyc_GHKW_2011_MONOMER_786 or MetaCyc_GHKW_2011_MONOMER_787 or MetaCyc_GHKW_2011_MONOMER_788 or MetaCyc_GHKW_2011_MONOMER_789 or MetaCyc_GHKW_2011_MONOMER_790 or MetaCyc_GHKW_2011_MONOMER_791 or MetaCyc_GHKW_2011_MONOMER_792 or MetaCyc_GHKW_2011_MONOMER_793 or MetaCyc_GHKW_2011_MONOMER_794 or MetaCyc_GHKW_2011_MONOMER_795 or MetaCyc_GHKW_2011_MONOMER_796 or MetaCyc_GHKW_2011_MONOMER_797 or MetaCyc_GHKW_2011_MONOMER_798 or MetaCyc_GHKW_2011_MONOMER_799 or MetaCyc_GHKW_2011_MONOMER_800 or MetaCyc_GHKW_2011_MONOMER_801 or MetaCyc_GHKW_2011_MONOMER_802 or MetaCyc_GHKW_2011_MONOMER_803 or MetaCyc_GHKW_2011_MONOMER_804 or MetaCyc_GHKW_2011_MONOMER_805 or MetaCyc_GHKW_2011_MONOMER_806 or MetaCyc_GHKW_2011_MONOMER_807 or MetaCyc_GHKW_2011_MONOMER_808 or MetaCyc_GHKW_2011_MONOMER_809 or MetaCyc_GHKW_2011_MONOMER_810 or MetaCyc_GHKW_2011_MONOMER_811 or MetaCyc_GHKW_2011_MONOMER_812 or MetaCyc_GHKW_2011_MONOMER_813 or MetaCyc_GHKW_2011_MONOMER_814 or MetaCyc_GHKW_2011_MONOMER_815 or MetaCyc_GHKW_2011_MONOMER_816 or MetaCyc_GHKW_2011_MONOMER_817 or MetaCyc_GHKW_2011_MONOMER_818 or MetaCyc_GHKW_2011_MONOMER_819 or MetaCyc_GHKW_2011_MONOMER_820 or MetaCyc_GHKW_2011_MONOMER_821 or MetaCyc_GHKW_2011_MONOMER_822 or MetaCyc_GHKW_2011_MONOMER_823 or MetaCyc_GHKW_2011_MONOMER_824 or MetaCyc_GHKW_2011_MONOMER_825 or MetaCyc_GHKW_2011_MONOMER_826 or MetaCyc_GHKW_2011_MONOMER_827 or MetaCyc_GHKW_2011_MONOMER_828 or MetaCyc_GHKW_2011_MONOMER_829 or MetaCyc_GHKW_2011_MONOMER_830 or MetaCyc_GHKW_2011_MONOMER_831 or MetaCyc_GHKW_2011_MONOMER_832 or MetaCyc_GHKW_2011_MONOMER_833 or MetaCyc_GHKW_2011_MONOMER_834 or MetaCyc_GHKW_2011_MONOMER_835 or MetaCyc_GHKW_2011_MONOMER_836 or MetaCyc_GHKW_2011_MONOMER_837 or MetaCyc_GHKW_2011_MONOMER_838 or MetaCyc_GHKW_2011_MONOMER_839 or MetaCyc_GHKW_2011_MONOMER_840 or MetaCyc_GHKW_2011_MONOMER_841 or MetaCyc_GHKW_2011_MONOMER_842 or MetaCyc_GHKW_2011_MONOMER_843 or MetaCyc_GHKW_2011_MONOMER_844 or MetaCyc_GHKW_2011_MONOMER_845 or MetaCyc_GHKW_2011_MONOMER_846 or MetaCyc_GHKW_2011_MONOMER_847 or MetaCyc_GHKW_2011_MONOMER_848 or MetaCyc_GHKW_2011_MONOMER_849 or MetaCyc_GHKW_2011_MONOMER_850 or MetaCyc_GHKW_2011_MONOMER_851 or MetaCyc_GHKW_2011_MONOMER_852 or MetaCyc_GHKW_2011_MONOMER_853 or MetaCyc_GHKW_2011_MONOMER_854 or MetaCyc_GHKW_2011_MONOMER_855 or MetaCyc_GHKW_2011_MONOMER_856 or MetaCyc_GHKW_2011_MONOMER_857 or MetaCyc_GHKW_2011_MONOMER_858 or MetaCyc_GHKW_2011_MONOMER_859 or MetaCyc_GHKW_2011_MONOMER_860 or MetaCyc_GHKW_2011_MONOMER_861 or MetaCyc_GHKW_2011_MONOMER_862 or MetaCyc_GHKW_2011_MONOMER_863 or MetaCyc_GHKW_2011_MONOMER_864 or MetaCyc_GHKW_2011_MONOMER_865 or MetaCyc_GHKW_2011_MONOMER_866 or MetaCyc_GHKW_2011_MONOMER_867 or MetaCyc_GHKW_2011_MONOMER_868 or MetaCyc_GHKW_2011_MONOMER_869 or MetaCyc_GHKW_2011_MONOMER_870 or MetaCyc_GHKW_2011_MONOMER_871 or MetaCyc_GHKW_2011_MONOMER_872 or MetaCyc_GHKW_2011_MONOMER_873 or MetaCyc_GHKW_2011_MONOMER_874 or MetaCyc_GHKW_2011_MONOMER_875 or MetaCyc_GHKW_2011_MONOMER_876 or MetaCyc_GHKW_2011_MONOMER_877 or MetaCyc_GHKW_2011_MONOMER_878 or MetaCyc_GHKW_2011_MONOMER_879 or MetaCyc_GHKW_2011_MONOMER_880 or MetaCyc_GHKW_2011_MONOMER_881 or MetaCyc_GHKW_2011_MONOMER_882 or MetaCyc_GHKW_2011_MONOMER_883 or MetaCyc_GHKW_2011_MONOMER_884 or MetaCyc_GHKW_2011_MONOMER_885 or MetaCyc_GHKW_2011_MONOMER_886 or MetaCyc_GHKW_2011_MONOMER_887 or MetaCyc_GHKW_2011_MONOMER_888 or MetaCyc_GHKW_2011_MONOMER_889 or MetaCyc_GHKW_2011_MONOMER_890 or MetaCyc_GHKW_2011_MONOMER_891 or MetaCyc_GHKW_2011_MONOMER_892 or MetaCyc_GHKW_2011_MONOMER_893 or MetaCyc_GHKW_2011_MONOMER_894 or MetaCyc_GHKW_2011_MONOMER_895 or MetaCyc_GHKW_2011_MONOMER_896 or MetaCyc_GHKW_2011_MONOMER_897 or MetaCyc_GHKW_2011_MONOMER_898 or MetaCyc_GHKW_2011_MONOMER_899 or MetaCyc_GHKW_2011_MONOMER_900 or MetaCyc_GHKW_2011_MONOMER_901 or MetaCyc_GHKW_2011_MONOMER_902 or MetaCyc_GHKW_2011_MONOMER_903 or MetaCyc_GHKW_2011_MONOMER_904 or MetaCyc_GHKW_2011_MONOMER_905 or MetaCyc_GHKW_2011_MONOMER_906 or MetaCyc_GHKW_2011_MONOMER_907 or MetaCyc_GHKW_2011_MONOMER_908 or MetaCyc_GHKW_2011_MONOMER_909 or MetaCyc_GHKW_2011_MONOMER_910 or MetaCyc_GHKW_2011_MONOMER_911 or MetaCyc_GHKW_2011_MONOMER_912 or MetaCyc_GHKW_2011_MONOMER_913 or MetaCyc_GHKW_2011_MONOMER_914 or MetaCyc_GHKW_2011_MONOMER_915 or MetaCyc_GHKW_2011_MONOMER_916 or MetaCyc_GHKW_2011_MONOMER_917 or MetaCyc_GHKW_2011_MONOMER_918 or MetaCyc_GHKW_2011_MONOMER_919 or MetaCyc_GHKW_2011_MONOMER_920 or MetaCyc_GHKW_2011_MONOMER_921 or MetaCyc_GHKW_2011_MONOMER_922 or MetaCyc_GHKW_2011_MONOMER_923 or MetaCyc_GHKW_2011_MONOMER_924 or MetaCyc_GHKW_2011_MONOMER_925 or MetaCyc_GHKW_2011_MONOMER_926 or MetaCyc_GHKW_2011_MONOMER_927 or MetaCyc_GHKW_2011_MONOMER_928 or MetaCyc_GHKW_2011_MONOMER_929 or MetaCyc_GHKW_2011_MONOMER_930 or MetaCyc_GHKW_2011_MONOMER_931 or MetaCyc_GHKW_2011_MONOMER_932 or MetaCyc_GHKW_2011_MONOMER_933 or MetaCyc_GHKW_2011_MONOMER_934 or MetaCyc_GHKW_2011_MONOMER_935 or MetaCyc_GHKW_2011_MONOMER_936 or MetaCyc_GHKW_2011_MONOMER_937 or MetaCyc_GHKW_2011_MONOMER_938 or MetaCyc_GHKW_2011_MONOMER_939 or MetaCyc_GHKW_2011_MONOMER_940 or MetaCyc_GHKW_2011_MONOMER_941 or MetaCyc_GHKW_2011_MONOMER_942 or MetaCyc_GHKW_2011_MONOMER_943 or MetaCyc_GHKW_2011_MONOMER_944 or MetaCyc_GHKW_2011_MONOMER_945 or MetaCyc_GHKW_2011_MONOMER_946 or MetaCyc_GHKW_2011_MONOMER_947 or MetaCyc_GHKW_2011_MONOMER_948 or MetaCyc_GHKW_2011_MONOMER_949 or MetaCyc_GHKW_2011_MONOMER_950 or MetaCyc_GHKW_2011_MONOMER_951 or MetaCyc_GHKW_2011_MONOMER_952 or MetaCyc_GHKW_2011_MONOMER_953 or MetaCyc_GHKW_2011_MONOMER_954 or MetaCyc_GHKW_2011_MONOMER_955 or MetaCyc_GHKW_2011_MONOMER_956 or MetaCyc_GHKW_2011_MONOMER_957 or MetaCyc_GHKW_2011_MONOMER_958 or MetaCyc_GHKW_2011_MONOMER_959 or MetaCyc_GHKW_2011_MONOMER_960 or MetaCyc_GHKW_2011_MONOMER_961 or MetaCyc_GHKW_2011_MONOMER_962 or MetaCyc_GHKW_2011_MONOMER_963 or MetaCyc_GHKW_2011_MONOMER_964 or MetaCyc_GHKW_2011_MONOMER_965 or MetaCyc_GHKW_2011_MONOMER_966 or MetaCyc_GHKW_2011_MONOMER_967 or MetaCyc_GHKW_2011_MONOMER_968 or MetaCyc_GHKW_2011_MONOMER_969 or MetaCyc_GHKW_2011_MONOMER_970 or MetaCyc_GHKW_2011_MONOMER_971 or MetaCyc_GHKW_2011_MONOMER_972 or MetaCyc_GHKW_2011_MONOMER_973 or MetaCyc_GHKW_2011_MONOMER_974 or MetaCyc_GHKW_2011_MONOMER_975 or MetaCyc_GHKW_2011_MONOMER_976 or MetaCyc_GHKW_2011_MONOMER_977 or MetaCyc_GHKW_2011_MONOMER_978 or MetaCyc_GHKW_2011_MONOMER_979 or MetaCyc_GHKW_2011_MONOMER_980 or MetaCyc_GHKW_2011_MONOMER_981 or MetaCyc_GHKW_2011_MONOMER_982 or MetaCyc_GHKW_2011_MONOMER_983 or MetaCyc_GHKW_2011_MONOMER_984 or MetaCyc_GHKW_2011_MONOMER_985 or MetaCyc_GHKW_2011_MONOMER_986 or MetaCyc_GHKW_2011_MONOMER_987 or MetaCyc_GHKW_2011_MONOMER_988 or MetaCyc_GHKW_2011_MONOMER_989 or MetaCyc_GHKW_2011_MONOMER_990 or MetaCyc_GHKW_2011_MONOMER_991 or MetaCyc_GHKW_2011_MONOMER_992 or MetaCyc_GHKW_2011_MONOMER_993 or MetaCyc_GHKW_2011_MONOMER_994 or MetaCyc_GHKW_2011_MONOMER_995 or MetaCyc_GHKW_2011_MONOMER_996 or MetaCyc_GHKW_2011_MONOMER_997 or MetaCyc_GHKW_2011_MONOMER_998 or MetaCyc_GHKW_2011_MONOMER_999 or MetaCyc_GHKW_2011_MONOMER_1000 or MetaCyc_GHKW_2011_MONOMER_1001 or MetaCyc_GHKW_2011_MONOMER_1002 or MetaCyc_GHKW_2011_MONOMER_1003 or MetaCyc_GHKW_2011_MONOMER_1004 or MetaCyc_GHKW_2011_MONOMER_1005 or MetaCyc_GHKW_2011_MONOMER_1006 or MetaCyc_GHKW_2011_MONOMER_1007 or MetaCyc_GHKW_2011_MONOMER_1008 or MetaCyc_GHKW_2011_MONOMER_1009 or MetaCyc_GHKW_2011_MONOMER_1010 or MetaCyc_GHKW_2011_MONOMER_1011 or MetaCyc_GHKW_2011_MONOMER_1012 or MetaCyc_GHKW_2011_MONOMER_1013 or MetaCyc_GHKW_2011_MONOMER_1014 or MetaCyc_GHKW_2011_MONOMER_1015 or MetaCyc_GHKW_2011_MONOMER_1016 or MetaCyc_GHKW_2011_MONOMER_1017 or MetaCyc_GHKW_2011_MONOMER_1018 or MetaCyc_GHKW_2011_MONOMER_1019 or MetaCyc_GHKW_2011_MONOMER_1020 or MetaCyc_GHKW_2011_MONOMER_1021 or MetaCyc_GHKW_2011_MONOMER_1022 or MetaCyc_GHKW_2011_MONOMER_1023 or MetaCyc_GHKW_2011_MONOMER_1024 or MetaCyc_GHKW_2011_MONOMER_1025 or MetaCyc_GHKW_2011_MONOMER_1026 or MetaCyc_GHKW_2011_MONOMER_1027 or MetaCyc_GHKW_2011_MONOMER_1028 or MetaCyc_GHKW_2011_MONOMER_1029 or MetaCyc_GHKW_2011_MONOMER_1030 or MetaCyc_GHKW_2011_MONOMER_1031 or MetaCyc_GHKW_2011_MONOMER_1032 or MetaCyc_GHKW_2011_MONOMER_1033 or MetaCyc_GHKW_2011_MONOMER_1034 or MetaCyc_GHKW_2011_MONOMER_1035 or MetaCyc_GHKW_2011_MONOMER_1036 or MetaCyc_GHKW_2011_MONOMER_1037 or MetaCyc_GHKW_2011_MONOMER_1038 or MetaCyc_GHKW_2011_MONOMER_1039 or MetaCyc_GHKW_2011_MONOMER_1040 or MetaCyc_GHKW_2011_MONOMER_1041 or MetaCyc_GHKW_2011_MONOMER_1042 or MetaCyc_GHKW_2011_MONOMER_1043 or MetaCyc_GHKW_2011_MONOMER_1044 or MetaCyc_GHKW_2011_MONOMER_1045 or MetaCyc_GHKW_2011_MONOMER_1046 or MetaCyc_GHKW_2011_MONOMER_1047 or MetaCyc_GHKW_2011_MONOMER_1048 or MetaCyc_GHKW_2011_MONOMER_1049 or MetaCyc_GHKW_2011_MONOMER_1050 or MetaCyc_GHKW_2011_MONOMER_1051 or MetaCyc_GHKW_2011_MONOMER_1052 or MetaCyc_GHKW_2011_MONOMER_1053 or MetaCyc_GHKW_2011_MONOMER_1054 or MetaCyc_GHKW_2011_MONOMER_1055 or MetaCyc_GHKW_2011_MONOMER_1056 or MetaCyc_GHKW_2011_MONOMER_1057 or MetaCyc_GHKW_2011_MONOMER_1058 or MetaCyc_GHKW_2011_MONOMER_1059 or MetaCyc_GHKW_2011_MONOMER_1060 or MetaCyc_GHKW_2011_MONOMER_1061 or MetaCyc_GHKW_2011_MONOMER_1062 or MetaCyc_GHKW_2011_MONOMER_1063 or MetaCyc_GHKW_2011_MONOMER_1064 or MetaCyc_GHKW_2011_MONOMER_1065 or MetaCyc_GHKW_2011_MONOMER_1066 or MetaCyc_GHKW_2011_MONOMER_1067 or MetaCyc_GHKW_2011_MONOMER_1068 or MetaCyc_GHKW_2011_MONOMER_1069 or MetaCyc_GHKW_2011_MONOMER_1070 or MetaCyc_GHKW_2011_MONOMER_1071 or MetaCyc_GHKW_2011_MONOMER_1072 or MetaCyc_GHKW_2011_MONOMER_1073 or MetaCyc_GHKW_2011_MONOMER_1074 or MetaCyc_GHKW_2011_MONOMER_1075 or MetaCyc_GHKW_2011_MONOMER_1076 or MetaCyc_GHKW_2011_MONOMER_1077 or MetaCyc_GHKW_2011_MONOMER_1078 or MetaCyc_GHKW_2011_MONOMER_1079 or MetaCyc_GHKW_2011_MONOMER_1080 or MetaCyc_GHKW_2011_MONOMER_1081 or MetaCyc_GHKW_2011_MONOMER_1082 or MetaCyc_GHKW_2011_MONOMER_1083 or MetaCyc_GHKW_2011_MONOMER_1084 or MetaCyc_GHKW_2011_MONOMER_1085 or MetaCyc_GHKW_2011_MONOMER_1086 or MetaCyc_GHKW_2011_MONOMER_1087 or MetaCyc_GHKW_2011_MONOMER_1088 or MetaCyc_GHKW_2011_MONOMER_1089 or MetaCyc_GHKW_2011_MONOMER_1090 or MetaCyc_GHKW_2011_MONOMER_1091 or MetaCyc_GHKW_2011_MONOMER_1092 or MetaCyc_GHKW_2011_MONOMER_1093 or MetaCyc_GHKW_2011_MONOMER_1094 or MetaCyc_GHKW_2011_MONOMER_1095 or MetaCyc_GHKW_2011_MONOMER_1096 or MetaCyc_GHKW_2011_MONOMER_1097 or MetaCyc_GHKW_2011_MONOMER_1098 or MetaCyc_GHKW_2011_MONOMER_1099 or MetaCyc_GHKW_2011_MONOMER_1100 or MetaCyc_GHKW_2011_MONOMER_1101 or MetaCyc_GHKW_2011_MONOMER_1102 or MetaCyc_GHKW_2011_MONOMER_1103 or MetaCyc_GHKW_2011_MONOMER_1104 or MetaCyc_GHKW_2011_MONOMER_1105 or MetaCyc_GHKW_2011_MONOMER_1106 or MetaCyc_GHKW_2011_MONOMER_1107 or MetaCyc_GHKW_2011_MONOMER_1108 or MetaCyc_GHKW_2011_MONOMER_1109 or MetaCyc_GHKW_2011_MONOMER_1110 or MetaCyc_GHKW_2011_MONOMER_1111 or MetaCyc_GHKW_2011_MONOMER_1112 or MetaCyc_GHKW_2011_MONOMER_1113 or MetaCyc_GHKW_2011_MONOMER_1114 or MetaCyc_GHKW_2011_MONOMER_1115 or MetaCyc_GHKW_2011_MONOMER_1116 or MetaCyc_GHKW_2011_MONOMER_1117 or MetaCyc_GHKW_2011_MONOMER_1118 or MetaCyc_GHKW_2011_MONOMER_1119 or MetaCyc_GHKW_2011_MONOMER_1120 or MetaCyc_GHKW_2011_MONOMER_1121 or MetaCyc_GHKW_2011_MONOMER_1122 or MetaCyc_GHKW_2011_MONOMER_1123 or MetaCyc_GHKW_2011_MONOMER_1124 or MetaCyc_GHKW_2011_MONOMER_1125 or MetaCyc_GHKW_2011_MONOMER_1126 or MetaCyc_GHKW_2011_MONOMER_1127 or MetaCyc_GHKW_2011_MONOMER_1128 or MetaCyc_GHKW_2011_MONOMER_1129 or MetaCyc_GHKW_2011_MONOMER_1130 or MetaCyc_GHKW_2011_MONOMER_1131 or MetaCyc_GHKW_2011_MONOMER_1132 or MetaCyc_GHKW_2011_MONOMER_1133 or MetaCyc_GHKW_2011_MONOMER_1134 or MetaCyc_GHKW_2011_MONOMER_1135 or MetaCyc_GHKW_2011_MONOMER_1136 or MetaCyc_GHKW_2011_MONOMER_1137 or MetaCyc_GHKW_2011_MONOMER_1138 or MetaCyc_GHKW_2011_MONOMER_1139 or MetaCyc_GHKW_2011_MONOMER_1140 or MetaCyc_GHKW_2011_MONOMER_1141 or MetaCyc_GHKW_2011_MONOMER_1142 or MetaCyc_GHKW_2011_MONOMER_1143 or MetaCyc_GHKW_2011_MONOMER_1144 or MetaCyc_GHKW_2011_MONOMER_1145 or MetaCyc_GHKW_2011_MONOMER_1146 or MetaCyc_GHKW_2011_MONOMER_1147 or MetaCyc_GHKW_2011_MONOMER_1148 or MetaCyc_GHKW_2011_MONOMER_1149 or MetaCyc_GHKW_2011_MONOMER_1150 or MetaCyc_GHKW_2011_MONOMER_1151 or MetaCyc_GHKW_2011_MONOMER_1152 or MetaCyc_GHKW_2011_MONOMER_1153 or MetaCyc_GHKW_2011_MONOMER_1154 or MetaCyc_GHKW_2011_MONOMER_1155 or MetaCyc_GHKW_2011_MONOMER_1156 or MetaCyc_GHKW_2011_MONOMER_1157 or MetaCyc_GHKW_2011_MONOMER_1158 or MetaCyc_GHKW_2011_MONOMER_1159 or MetaCyc_GHKW_2011_MONOMER_1160 or MetaCyc_GHKW_2011_MONOMER_1161 or MetaCyc_GHKW_2011_MONOMER_1162 or MetaCyc_GHKW_2011_MONOMER_1163 or MetaCyc_GHKW_2011_MONOMER_1164 or MetaCyc_GHKW_2011_MONOMER_1165 or MetaCyc_GHKW_2011_MONOMER_1166 or MetaCyc_GHKW_2011_MONOMER_1167 or MetaCyc_GHKW_2011_MONOMER_1168 or MetaCyc_GHKW_2011_MONOMER_1169 or MetaCyc_GHKW_2011_MONOMER_1170 or MetaCyc_GHKW_2011_MONOMER_1171 or MetaCyc_GHKW_2011_MONOMER_1172 or MetaCyc_GHKW_2011_MONOMER_1173 or MetaCyc_GHKW_2011_MONOMER_1174 or MetaCyc_GHKW_2011_MONOMER_1175 or MetaCyc_GHKW_2011_MONOMER_1176 or MetaCyc_GHKW_2011_MONOMER_1177 or MetaCyc_GHKW_2011_MONOMER_1178 or MetaCyc_GHKW_2011_MONOMER_1179 or MetaCyc_GHKW_2011_MONOMER_1180 or MetaCyc_GHKW_2011_MONOMER_1181 or MetaCyc_GHKW_2011_MONOMER_1182 or MetaCyc_GHKW_2011_MONOMER_1183 or MetaCyc_GHKW_2011_MONOMER_1184 or MetaCyc_GHKW_2011_MONOMER_1185 or MetaCyc_GHKW_2011_MONOMER_1186 or MetaCyc_GHKW_2011_MONOMER_1187 or MetaCyc_GHKW_2011_MONOMER_1188 or MetaCyc_GHKW_2011_MONOMER_1189 or MetaCyc_GHKW_2011_MONOMER_1190 or MetaCyc_GHKW_2011_MONOMER_1191 or MetaCyc_GHKW_2011_MONOMER_1192 or MetaCyc_GHKW_2011_MONOMER_1193 or MetaCyc_GHKW_2011_MONOMER_1194 or MetaCyc_GHKW_2011_MONOMER_1195 or MetaCyc_GHKW_2011_MONOMER_1196 or MetaCyc_GHKW_2011_MONOMER_1197 or MetaCyc_GHKW_2011_MONOMER_1198 or MetaCyc_GHKW_2011_MONOMER_1199 or MetaCyc_GHKW_2011_MONOMER_1200 or MetaCyc_GHKW_2011_MONOMER_1201 or MetaCyc_GHKW_2011_MONOMER_1202 or MetaCyc_GHKW_2011_MONOMER_1203 or MetaCyc_GHKW_2011_MONOMER_1204 or MetaCyc_GHKW_2011_MONOMER_1205 or MetaCyc_GHKW_2011_MONOMER_1206 or MetaCyc_GHKW_2011_MONOMER_1207 or MetaCyc_GHKW_2011_MONOMER_1208 or MetaCyc_GHKW_2011_MONOMER_1209 or MetaCyc_GHKW_2011_MONOMER_1210 or MetaCyc_GHKW_2011_MONOMER_1211 or MetaCyc_GHKW_2011_MONOMER_1212 or MetaCyc_GHKW_2011_MONOMER_1213 or MetaCyc_GHKW_2011_MONOMER_1214 or MetaCyc_GHKW_2011_MONOMER_1215 or MetaCyc_GHKW_2011_MONOMER_1216 or MetaCyc_GHKW_2011_MONOMER_1217 or MetaCyc_GHKW_2011_MONOMER_1218 or MetaCyc_GHKW_2011_MONOMER_1219 or MetaCyc_GHKW_2011_MONOMER_1220 or MetaCyc_GHKW_2011_MONOMER_1221 or MetaCyc_GHKW_2011_MONOMER_1222 or MetaCyc_GHKW_2011_MONOMER_1223 or MetaCyc_GHKW_2011_MONOMER_1224 or MetaCyc_GHKW_2011_MONOMER_1225 or MetaCyc_GHKW_2011_MONOMER_1226 or MetaCyc_GHKW_2011_MONOMER_1227 or MetaCyc_GHKW_2011_MONOMER_1228 or MetaCyc_GHKW_2011_MONOMER_1229 or MetaCyc_GHKW_2011_MONOMER_1230 or MetaCyc_GHKW_2011_MONOMER_1231 or MetaCyc_GHKW_2011_MONOMER_1232 or MetaCyc_GHKW_2011_MONOMER_1233 or MetaCyc_GHKW_2011_MONOMER_1234 or MetaCyc_GHKW_2011_MONOMER_1235 or MetaCyc_GHKW_2011_MONOMER_1236 or MetaCyc_GHKW_2011_MONOMER_1237 or MetaCyc_GHKW_2011_MONOMER_1238 or MetaCyc_GHKW_2011_MONOMER_1239 or MetaCyc_GHKW_2011_MONOMER_1240 or MetaCyc_GHKW_2011_MONOMER_1241 or MetaCyc_GHKW_2011_MONOMER_1242 or MetaCyc_GHKW_2011_MONOMER_1243 or MetaCyc_GHKW_2011_MONOMER_1244 or MetaCyc_GHKW_2011_MONOMER_1245 or MetaCyc_GHKW_2011_MONOMER_1246 or MetaCyc_GHKW_2011_MONOMER_1247 or MetaCyc_GHKW_2011_MONOMER_1248 or MetaCyc_GHKW_2011_MONOMER_1249 or MetaCyc_GHKW_2011_MONOMER_1250 or MetaCyc_GHKW_2011_MONOMER_1251 or MetaCyc_GHKW_2011_MONOMER_1252 or MetaCyc_GHKW_2011_MONOMER_1253 or MetaCyc_GHKW_2011_MONOMER_1254 or MetaCyc_GHKW_2011_MONOMER_1255 or MetaCyc_GHKW_2011_MONOMER_1256 or MetaCyc_GHKW_2011_MONOMER_1257 or MetaCyc_GHKW_2011_MONOMER_1258 or MetaCyc_GHKW_2011_MONOMER_1259 or MetaCyc_GHKW_2011_MONOMER_1260 or MetaCyc_GHKW_2011_MONOMER_1261 or MetaCyc_GHKW_2011_MONOMER_1262 or MetaCyc_GHKW_2011_MONOMER_1263 or MetaCyc_GHKW_2011_MONOMER_1264 or MetaCyc_GHKW_2011_MONOMER_1265 or MetaCyc_GHKW_2011_MONOMER_1266 or MetaCyc_GHKW_2011_MONOMER_1267 or MetaCyc_GHKW_2011_MONOMER_1268 or MetaCyc_GHKW_2011_MONOMER_1269 or MetaCyc_GHKW_2011_MONOMER_1270 or MetaCyc_GHKW_2011_MONOMER_1271 or MetaCyc_GHKW_2011_MONOMER_1272 or MetaCyc_GHKW_2011_MONOMER_1273 or MetaCyc_GHKW_2011_MONOMER_1274 or MetaCyc_GHKW_2011_MONOMER_1275 or MetaCyc_GHKW_2011_MONOMER_1276 or MetaCyc_GHKW_2011_MONOMER_1277 or MetaCyc_GHKW_2011_MONOMER_1278 or MetaCyc_GHKW_2011_MONOMER_1279 or MetaCyc_GHKW_2011_MONOMER_1280 or MetaCyc_GHKW_2011_MONOMER_1281 or MetaCyc_GHKW_2011_MONOMER_1282 or MetaCyc_GHKW_2011_MONOMER_1283 or MetaCyc_GHKW_2011_MONOMER_1284 or MetaCyc_GHKW_2011_MONOMER_1285 or MetaCyc_GHKW_2011_MONOMER_1286 or MetaCyc_GHKW_2011_MONOMER_1287 or MetaCyc_GHKW_2011_MONOMER_1288 or MetaCyc_GHKW_2011_MONOMER_1289 or MetaCyc_GHKW_2011_MONOMER_1290 or MetaCyc_GHKW_2011_MONOMER_1291 or MetaCyc_GHKW_2011_MONOMER_1292 or MetaCyc_GHKW_2011_MONOMER_1293 or MetaCyc_GHKW_2011_MONOMER_1294